Pathway: 2-Oxocarboxylic acid metabolism - Acetivibrio thermocellus ATCC 27405
KEGG pathway cth01210
Organism: Acetivibrio thermocellus ATCC 27405 (Prokaryotes > Bacteria > Clostridia > Acetivibrio)
The steps and any description are KEGG's general ones. This genome's genes are matched to them by orthology.
Class: Pathway map

2-Oxocarboxylic acids, also called 2-oxo acids and alpha-keto acids, are the most elementary set of metabolites that includes pyruvate (2-oxopropanoate), 2-oxobutanoate, oxaloacetate (2-oxosuccinate) and 2-oxoglutarate. This diagram illustrates the architecture of chain extension and modification reaction modules for 2-oxocarboxylic acids. The chain extension module RM001 is a tricarboxylic pathway where acetyl-CoA derived carbon is used to extend the chain length by one. The chain modification modules RM002 (including RM032) and RM033, together with a reductive amination step (RC00006 or RC00036), generate basic and branched-chain amino acids, respectively. The modification module RM030 is used in the biosynthesis of glucosinolates, a class of plant secondary metabolites, for conversion to oxime followed by addition of thio-glucose moiety. Furthermore, the chain extension from 2-oxoadipate to 2-oxosuberate is followed by coenzyme B biosynthesis in methonogenic archaea.

[Valine/isoleucine biosynthesis, pyruvate => valine / 2-oxobutanoate => isoleucine (module M00019, complete in this genome)]
(1) Pyruvate => (S)-2-Acetolactate. (S)-2-Acetolactate + CO2 <=> 2 Pyruvate (R00226, EC 2.2.1.6). Catalysed by acetolactate synthase I/II/III large subunit: Cthe_2516, Cthe_2714; acetolactate synthase I/III small subunit: Cthe_2517.
(2) (S)-2-Acetolactate <=> 3-Hydroxy-3-methyl-2-oxobutanoic acid (R05071, EC 1.1.1.86). Catalysed by ketol-acid reductoisomerase: Cthe_2518.
(3) 3-Hydroxy-3-methyl-2-oxobutanoic acid => (R)-2,3-Dihydroxy-3-methylbutanoate. (R)-2,3-Dihydroxy-3-methylbutanoate + NADP+ <=> 3-Hydroxy-3-methyl-2-oxobutanoic acid + NADPH + H+ (R04440, EC 1.1.1.86). Catalysed by ketol-acid reductoisomerase: Cthe_2518.
* Alternative to steps 2-3: (S)-2-Acetolactate => (R)-2,3-Dihydroxy-3-methylbutanoate. (R)-2,3-Dihydroxy-3-methylbutanoate + NADP+ <=> (S)-2-Acetolactate + NADPH + H+ (R04439, EC 1.1.1.86). Catalysed by ketol-acid reductoisomerase: Cthe_2518.
(4) (R)-2,3-Dihydroxy-3-methylbutanoate => 3-Methyl-2-oxobutanoic acid. (R)-2,3-Dihydroxy-3-methylbutanoate <=> 3-Methyl-2-oxobutanoic acid + H2O (R04441, EC 4.2.1.9). Catalysed by dihydroxy-acid dehydratase: Cthe_2713.
(5) 3-Methyl-2-oxobutanoic acid <=> L-Valine. L-Valine + 2-Oxoglutarate <=> 3-Methyl-2-oxobutanoic acid + L-Glutamate (R01214, EC 2.6.1.42). Catalysed by branched-chain amino acid aminotransferase: Cthe_0856.
(6) New starting compound: 2-Oxobutanoate => (S)-2-Aceto-2-hydroxybutanoate. Pyruvate + 2-Oxobutanoate <=> (S)-2-Aceto-2-hydroxybutanoate + CO2 (R08648, EC 2.2.1.6). Catalysed by acetolactate synthase I/II/III large subunit: Cthe_2516, Cthe_2714; acetolactate synthase I/III small subunit: Cthe_2517.
(7) (S)-2-Aceto-2-hydroxybutanoate <=> (R)-3-Hydroxy-3-methyl-2-oxopentanoate (R05069, EC 1.1.1.86). Catalysed by ketol-acid reductoisomerase: Cthe_2518.
(8) (R)-3-Hydroxy-3-methyl-2-oxopentanoate => (R)-2,3-Dihydroxy-3-methylpentanoate. (R)-2,3-Dihydroxy-3-methylpentanoate + NADP+ <=> (R)-3-Hydroxy-3-methyl-2-oxopentanoate + NADPH + H+ (R05068, EC 1.1.1.86). Catalysed by ketol-acid reductoisomerase: Cthe_2518.
(9) (R)-2,3-Dihydroxy-3-methylpentanoate => (S)-3-Methyl-2-oxopentanoic acid. (R)-2,3-Dihydroxy-3-methylpentanoate <=> (S)-3-Methyl-2-oxopentanoic acid + H2O (R05070, EC 4.2.1.9). Catalysed by dihydroxy-acid dehydratase: Cthe_2713.
(10) (S)-3-Methyl-2-oxopentanoic acid <=> L-Isoleucine. L-Isoleucine + 2-Oxoglutarate <=> (S)-3-Methyl-2-oxopentanoic acid + L-Glutamate (R02199, EC 2.6.1.42). Catalysed by branched-chain amino acid aminotransferase: Cthe_0856.

[Citrate cycle, first carbon oxidation, oxaloacetate => 2-oxoglutarate (module M00010, complete in this genome)]
(1) Oxaloacetate + Acetyl-CoA => Citrate. Citrate + CoA <=> Acetyl-CoA + H2O + Oxaloacetate (R00351, EC 2.3.3.1, 2.3.3.3, 2.3.3.5). Catalysed by citrate synthase: Cthe_3027; citrate (Re)-synthase: Cthe_3157.
(2) Citrate => Isocitrate. Citrate <=> cis-Aconitate + H2O (R01325, EC 4.2.1.3). Catalysed by aconitate hydratase: Cthe_3158. Then: Isocitrate <=> cis-Aconitate + H2O (R01900, EC 4.2.1.3). Catalysed by aconitate hydratase: Cthe_3158. Alternatively: Citrate <=> Isocitrate (R01324, EC 4.2.1.3). Catalysed by aconitate hydratase: Cthe_3158.
(3) Isocitrate => 2-Oxoglutarate. Isocitrate + NADP+ <=> Oxalosuccinate + NADPH + H+ (R01899, EC 1.1.1.42). Catalysed by isocitrate dehydrogenase: Cthe_0285. Then: Oxalosuccinate <=> 2-Oxoglutarate + CO2 (R00268, EC 1.1.1.42). Catalysed by isocitrate dehydrogenase: Cthe_0285. Alternatively: Isocitrate + NADP+ <=> 2-Oxoglutarate + CO2 + NADPH + H+ (R00267, EC 1.1.1.42). Catalysed by isocitrate dehydrogenase: Cthe_0285.

[Ornithine biosynthesis, glutamate => ornithine (module M00028, complete in this genome)]
(1) L-Glutamate => N-Acetyl-L-glutamate. Acetyl-CoA + L-Glutamate <=> CoA + N-Acetyl-L-glutamate (R00259, EC 2.3.1.1). Catalysed by glutamate N-acetyltransferase / amino-acid N-acetyltransferase: Cthe_0081.
(2) N-Acetyl-L-glutamate => N-Acetyl-L-glutamate 5-phosphate. ATP + N-Acetyl-L-glutamate <=> ADP + N-Acetyl-L-glutamate 5-phosphate (R02649, EC 2.7.2.8). Catalysed by acetylglutamate kinase: Cthe_1864.
(3) N-Acetyl-L-glutamate 5-phosphate => N-Acetyl-L-glutamate 5-semialdehyde. N-Acetyl-L-glutamate 5-semialdehyde + Orthophosphate + NADP+ <=> N-Acetyl-L-glutamate 5-phosphate + NADPH + H+ (R03443, EC 1.2.1.38). Catalysed by N-acetyl-gamma-glutamyl-phosphate reductase: Cthe_1863.
(4) N-Acetyl-L-glutamate 5-semialdehyde => N-Acetylornithine. N-Acetylornithine + 2-Oxoglutarate <=> N-Acetyl-L-glutamate 5-semialdehyde + L-Glutamate (R02283, EC 2.6.1.11). Catalysed by acetylornithine/N-succinyldiaminopimelate aminotransferase: Cthe_1866.
(5) N-Acetylornithine => L-Ornithine. N-Acetylornithine + L-Glutamate <=> L-Ornithine + N-Acetyl-L-glutamate (R02282, EC 2.3.1.35). Catalysed by glutamate N-acetyltransferase / amino-acid N-acetyltransferase: Cthe_0081.

[Leucine biosynthesis, 2-oxoisovalerate => 2-oxoisocaproate (module M00432, complete in this genome)]
(1) 3-Methyl-2-oxobutanoic acid + Acetyl-CoA => alpha-Isopropylmalate. alpha-Isopropylmalate + CoA <=> Acetyl-CoA + 3-Methyl-2-oxobutanoic acid + H2O (R01213, EC 2.3.3.13). Catalysed by 2-isopropylmalate synthase: Cthe_1391, Cthe_2519.
(2) alpha-Isopropylmalate => (2R,3S)-3-Isopropylmalate. alpha-Isopropylmalate <=> 2-Isopropylmaleate + H2O (R03968, EC 4.2.1.33). Catalysed by 3-isopropylmalate/(R)-2-methylmalate dehydratase large subunit: Cthe_2211; 3-isopropylmalate/(R)-2-methylmalate dehydratase small subunit: Cthe_2210. Then: (2R,3S)-3-Isopropylmalate <=> 2-Isopropylmaleate + H2O (R04001, EC 4.2.1.33). Catalysed by 3-isopropylmalate/(R)-2-methylmalate dehydratase large subunit: Cthe_2211; 3-isopropylmalate/(R)-2-methylmalate dehydratase small subunit: Cthe_2210.
(3) (2R,3S)-3-Isopropylmalate => 4-Methyl-2-oxopentanoate. (2R,3S)-3-Isopropylmalate + NAD+ <=> (2S)-2-Isopropyl-3-oxosuccinate + NADH + H+ (R04426, EC 1.1.1.85). Catalysed by 3-isopropylmalate dehydrogenase: Cthe_2209. Then: 4-Methyl-2-oxopentanoate + CO2 <=> (2S)-2-Isopropyl-3-oxosuccinate (R01652). Non-enzymatic.

[Isoleucine biosynthesis, pyruvate => 2-oxobutanoate (module M00535, partly present)]
(1) Pyruvate => (R)-2-Methylmalate. Reaction R07399. No gene is listed for this step.
(2) (R)-2-Methylmalate => 2-Methylmaleate. (R)-2-Methylmalate <=> 2-Methylmaleate + H2O (R03896, EC 4.2.1.35). Catalysed by 3-isopropylmalate/(R)-2-methylmalate dehydratase large subunit: Cthe_2211; 3-isopropylmalate/(R)-2-methylmalate dehydratase small subunit: Cthe_2210.
(3) 2-Methylmaleate => D-erythro-3-Methylmalate. 2-Methylmaleate + H2O <=> D-erythro-3-Methylmalate (R03898, EC 4.2.1.35). Catalysed by 3-isopropylmalate/(R)-2-methylmalate dehydratase large subunit: Cthe_2211; 3-isopropylmalate/(R)-2-methylmalate dehydratase small subunit: Cthe_2210.
(4) D-erythro-3-Methylmalate => 2-Oxobutanoate. 2-Oxobutanoate + CO2 + NADH + H+ <=> D-erythro-3-Methylmalate + NAD+ (R00994, EC 1.1.1.85). Catalysed by 3-isopropylmalate dehydrogenase: Cthe_2209.

[Further reactions]
* LysW-gamma-L-lysine => L-Lysine. LysW-gamma-L-lysine + H2O <=> L-Lysine + alpha-Aminoadipate carrier protein LysW (R09779, EC 3.5.1.130). Catalysed by [amino group carrier protein]-lysine/ornithine hydrolase: Cthe_2568.
* LysW-L-ornithine => L-Ornithine. LysW-L-ornithine + H2O <=> L-Ornithine + alpha-Aminoadipate carrier protein LysW (R10933, EC 3.5.1.132). Catalysed by [amino group carrier protein]-lysine/ornithine hydrolase: Cthe_2568.
* L-Aspartate => 4-Phospho-L-aspartate. ATP + L-Aspartate <=> ADP + 4-Phospho-L-aspartate (R00480, EC 2.7.2.4). Catalysed by aspartate kinase: Cthe_1375.
* 4-Phospho-L-aspartate => L-Aspartate 4-semialdehyde. L-Aspartate 4-semialdehyde + Orthophosphate + NADP+ <=> 4-Phospho-L-aspartate + NADPH + H+ (R02291, EC 1.2.1.11). Catalysed by aspartate-semialdehyde dehydrogenase: Cthe_0961.
* Links 2-Oxoglutarate + L-Phenylalanine and L-Glutamate + Phenylpyruvate. L-Phenylalanine + 2-Oxoglutarate <=> Phenylpyruvate + L-Glutamate (R00694, EC 2.6.1.1). Catalysed by aspartate aminotransferase: Cthe_0755; aspartate aminotransferase: Cthe_0580.
* Links 2-Oxoglutarate + L-Tyrosine and L-Glutamate + 3-(4-Hydroxyphenyl)pyruvate. L-Tyrosine + 2-Oxoglutarate <=> 3-(4-Hydroxyphenyl)pyruvate + L-Glutamate (R00734, EC 2.6.1.1). Catalysed by aspartate aminotransferase: Cthe_0755; aspartate aminotransferase: Cthe_0580.
* 2-Oxoglutarate => Succinyl-CoA. 2 Reduced ferredoxin + Succinyl-CoA + CO2 + 2 H+ <=> 2 Oxidized ferredoxin + 2-Oxoglutarate + CoA (R01197, EC 1.2.7.11, 1.2.7.3). Catalysed by 2-oxoglutarate/2-oxoacid ferredoxin oxidoreductase subunit alpha: Cthe_0866; 2-oxoglutarate/2-oxoacid ferredoxin oxidoreductase subunit beta: Cthe_0865; 2-oxoglutarate ferredoxin oxidoreductase subunit delta: Cthe_0867; 2-oxoglutarate ferredoxin oxidoreductase subunit gamma: Cthe_0864.
* Pyruvate => Acetyl-CoA. 2 Reduced ferredoxin + Acetyl-CoA + CO2 + 2 H+ <=> 2 Oxidized ferredoxin + Pyruvate + CoA (R01196, EC 1.2.7.1, 1.2.7.11). Catalysed by pyruvate ferredoxin oxidoreductase alpha subunit: Cthe_2392, Cthe_2796; pyruvate ferredoxin oxidoreductase beta subunit: Cthe_2393, Cthe_2797; pyruvate ferredoxin oxidoreductase delta subunit: Cthe_2391, Cthe_2795; pyruvate ferredoxin oxidoreductase gamma subunit: Cthe_2390, Cthe_2794; 2-oxoglutarate/2-oxoacid ferredoxin oxidoreductase subunit alpha: Cthe_0866; 2-oxoglutarate/2-oxoacid ferredoxin oxidoreductase subunit beta: Cthe_0865; pyruvate-ferredoxin/flavodoxin oxidoreductase: Cthe_3120.
* Pyruvate => Acetyl-CoA. Pyruvate + CoA + Oxidized flavodoxin <=> Acetyl-CoA + CO2 + Reduced flavodoxin (R10866, EC 1.2.8.1). Catalysed by pyruvate-ferredoxin/flavodoxin oxidoreductase: Cthe_3120.
* 2-Oxobutanoate => Propanoyl-CoA. 2 Oxidized ferredoxin + 2-Oxobutanoate + CoA <=> 2 Reduced ferredoxin + Propanoyl-CoA + CO2 + 2 H+ (R01199, EC 1.2.7.1). Catalysed by pyruvate ferredoxin oxidoreductase alpha subunit: Cthe_2392, Cthe_2796; pyruvate ferredoxin oxidoreductase beta subunit: Cthe_2393, Cthe_2797; pyruvate ferredoxin oxidoreductase delta subunit: Cthe_2391, Cthe_2795; pyruvate ferredoxin oxidoreductase gamma subunit: Cthe_2390, Cthe_2794.
* 2-Oxobutanoate <=> (S)-2-Aminobutanoate. (S)-2-Aminobutanoate + 2-Oxoglutarate <=> 2-Oxobutanoate + L-Glutamate (R10991, EC 2.6.1.42). Catalysed by branched-chain amino acid aminotransferase: Cthe_0856.
* Oxaloacetate <=> L-Aspartate. L-Aspartate + 2-Oxoglutarate <=> Oxaloacetate + L-Glutamate (R00355, EC 2.6.1.1). Catalysed by aspartate aminotransferase: Cthe_0755; aspartate aminotransferase: Cthe_0580.
* alpha-Isopropylmalate => (2R,3S)-3-Isopropylmalate. (2R,3S)-3-Isopropylmalate <=> alpha-Isopropylmalate (R10170, EC 4.2.1.33). Catalysed by 3-isopropylmalate/(R)-2-methylmalate dehydratase large subunit: Cthe_2211; 3-isopropylmalate/(R)-2-methylmalate dehydratase small subunit: Cthe_2210.
* (2R,3S)-3-Isopropylmalate => 4-Methyl-2-oxopentanoate. (2R,3S)-3-Isopropylmalate + NAD+ <=> 4-Methyl-2-oxopentanoate + CO2 + NADH + H+ (R10052, EC 1.1.1.85). Catalysed by 3-isopropylmalate dehydrogenase: Cthe_2209.
* 4-Methyl-2-oxopentanoate <=> L-Leucine. L-Leucine + 2-Oxoglutarate <=> 4-Methyl-2-oxopentanoate + L-Glutamate (R01090, EC 2.6.1.42). Catalysed by branched-chain amino acid aminotransferase: Cthe_0856.
* 2-(2'-Methylthio)ethylmalic acid <=> 3-(2'-Methylthio)ethylmalic acid (R08620, EC 4.2.1.170). Catalysed by 3-isopropylmalate/(R)-2-methylmalate dehydratase large subunit: Cthe_2211.
* Links 2-Oxo-5-methylthiopentanoic acid and Homomethionine. 2-Oxo-5-methylthiopentanoic acid + L-Amino acid <=> Homomethionine + 2-Oxo acid (R08622, EC 2.6.1.-). Catalysed by branched-chain amino acid aminotransferase: Cthe_0856.
* 2-(3'-Methylthio)propylmalic acid <=> 3-(3'-Methylthio)propylmalic acid (R08624, EC 4.2.1.170). Catalysed by 3-isopropylmalate/(R)-2-methylmalate dehydratase large subunit: Cthe_2211.
* Links 2-Oxo-6-methylthiohexanoic acid and Dihomomethionine. 2-Oxo-6-methylthiohexanoic acid + L-Amino acid <=> Dihomomethionine + 2-Oxo acid (R08626, EC 2.6.1.-). Catalysed by branched-chain amino acid aminotransferase: Cthe_0856.
* 2-(4'-Methylthio)butylmalic acid <=> 3-(4'-Methylthio)butylmalic acid (R08628, EC 4.2.1.170). Catalysed by 3-isopropylmalate/(R)-2-methylmalate dehydratase large subunit: Cthe_2211.
* 2-(5'-Methylthio)pentylmalic acid <=> 3-(5'-Methylthio)pentylmalic acid (R08634, EC 4.2.1.170). Catalysed by 3-isopropylmalate/(R)-2-methylmalate dehydratase large subunit: Cthe_2211.
* 2-(6'-Methylthio)hexylmalic acid <=> 3-(6'-Methylthio)hexylmalic acid (R08641, EC 4.2.1.170). Catalysed by 3-isopropylmalate/(R)-2-methylmalate dehydratase large subunit: Cthe_2211.
* 2-(7'-Methylthio)heptylmalic acid <=> 3-(7'-Methylthio)heptylmalic acid (R08645, EC 4.2.1.170). Catalysed by 3-isopropylmalate/(R)-2-methylmalate dehydratase large subunit: Cthe_2211.

[Modules complete in this genome]
* Valine/isoleucine biosynthesis, pyruvate => valine / 2-oxobutanoate => isoleucine (M00019)
* Ornithine biosynthesis, glutamate => ornithine (M00028)
* Citrate cycle, first carbon oxidation, oxaloacetate => 2-oxoglutarate (M00010)
* Leucine biosynthesis, 2-oxoisovalerate => 2-oxoisocaproate (M00432)
* Pyruvate oxidation, pyruvate => acetyl-CoA (M00307)

[Related pathways]
* Citrate cycle (TCA cycle); Arginine biosynthesis; Alanine, aspartate and glutamate metabolism; Glycine, serine and threonine metabolism; Cysteine and methionine metabolism; Valine, leucine and isoleucine biosynthesis; Lysine biosynthesis; Pyruvate metabolism; Propanoate metabolism; Methane metabolism
